A KEGG organism pathway
Organism: Sulfolobus acidocaldarius DSM 639 (Prokaryotes > Archaea > Thermoproteota > Sulfolobus)
The steps and any description are KEGG's general ones. This genome's genes are matched to them by orthology.

## Reaction sequence 1
1) D-Fructose 6-phosphate => D-Glucosamine 6-phosphate. L-Glutamine + D-Fructose 6-phosphate <=> L-Glutamate + D-Glucosamine 6-phosphate (R00768, EC 2.6.1.16). Catalysed by glutamine---fructose-6-phosphate transaminase (isomerizing): glmS (Saci_2364).
2) D-Glucosamine 6-phosphate <=> D-Galactosamine 6-phosphate (R12220, EC 5.1.3.42). Catalysed by D-glucosamine-6-phosphate 4-epimerase: Saci_0151.
3) D-Galactosamine 6-phosphate <=> alpha-D-Galactosamine 1-phosphate (R12221, EC 5.4.2.13). Catalysed by phosphogalactosamine/phosphoglucosamine mutase: Saci_0806.
4) alpha-D-Galactosamine 1-phosphate => N-Acetyl-alpha-D-galactosamine 1-phosphate. Acetyl-CoA + alpha-D-Galactosamine 1-phosphate <=> CoA + N-Acetyl-alpha-D-galactosamine 1-phosphate (R12242, EC 2.3.1.276). Catalysed by UDP-N-acetylglucosamine diphosphorylase / glucose-1-phosphate thymidylyltransferase / UDP-N-acetylgalactosamine diphosphorylase / glucosamine-1-phosphate N-acetyltransferase / galactosamine-1-phosphate N-acetyltransferase: Saci_0619.
5) N-Acetyl-alpha-D-galactosamine 1-phosphate <=> UDP-N-acetyl-D-galactosamine. UTP + N-Acetyl-alpha-D-galactosamine 1-phosphate <=> Diphosphate + UDP-N-acetyl-D-galactosamine (R10183, EC 2.7.7.83). Catalysed by UDP-N-acetylglucosamine diphosphorylase / glucose-1-phosphate thymidylyltransferase / UDP-N-acetylgalactosamine diphosphorylase / glucosamine-1-phosphate N-acetyltransferase / galactosamine-1-phosphate N-acetyltransferase: Saci_0619.

## Reaction sequence 2
1) D-Fructose 6-phosphate => D-Glucosamine 6-phosphate. Reaction R00768 (glmS), as in step 1 of reaction sequence 1.
2) D-Glucosamine 6-phosphate <=> alpha-D-Glucosamine 1-phosphate. alpha-D-Glucosamine 1-phosphate <=> D-Glucosamine 6-phosphate (R02060, EC 5.4.2.10). Catalysed by phosphogalactosamine/phosphoglucosamine mutase: Saci_0806.
3) alpha-D-Glucosamine 1-phosphate => N-Acetyl-alpha-D-glucosamine 1-phosphate. Acetyl-CoA + alpha-D-Glucosamine 1-phosphate <=> CoA + N-Acetyl-alpha-D-glucosamine 1-phosphate (R05332, EC 2.3.1.157). Catalysed by UDP-N-acetylglucosamine diphosphorylase / glucose-1-phosphate thymidylyltransferase / UDP-N-acetylgalactosamine diphosphorylase / glucosamine-1-phosphate N-acetyltransferase / galactosamine-1-phosphate N-acetyltransferase: Saci_0619.
4) N-Acetyl-alpha-D-glucosamine 1-phosphate => UDP-N-acetyl-alpha-D-glucosamine. UTP + N-Acetyl-alpha-D-glucosamine 1-phosphate <=> Diphosphate + UDP-N-acetyl-alpha-D-glucosamine (R00416, EC 2.7.7.23). Catalysed by UDP-N-acetylglucosamine diphosphorylase / glucose-1-phosphate thymidylyltransferase / UDP-N-acetylgalactosamine diphosphorylase / glucosamine-1-phosphate N-acetyltransferase / galactosamine-1-phosphate N-acetyltransferase: Saci_0619.

## Further reactions
D-Mannose 1-phosphate <=> GDP-mannose. GTP + D-Mannose 1-phosphate <=> Diphosphate + GDP-mannose (R00885, EC 2.7.7.13). Catalysed by mannose-1-phosphate guanylyltransferase: mpg1 (Saci_0196).
UDP-glucose <=> UDP-alpha-D-galactose (R00291, EC 5.1.3.2). Catalysed by UDP-glucose 4-epimerase: Saci_0761.
D-Glucose 1-phosphate => dTDP-glucose. dTTP + D-Glucose 1-phosphate <=> Diphosphate + dTDP-glucose (R02328, EC 2.7.7.24). Catalysed by glucose-1-phosphate thymidylyltransferase: Saci_1703, Saci_2366; UDP-N-acetylglucosamine diphosphorylase / glucose-1-phosphate thymidylyltransferase / UDP-N-acetylgalactosamine diphosphorylase / glucosamine-1-phosphate N-acetyltransferase / galactosamine-1-phosphate N-acetyltransferase: Saci_0619.
UDP-glucose => UDP-6-sulfoquinovose. UDP-glucose + Sulfite <=> UDP-6-sulfoquinovose + H2O (R05775, EC 3.13.1.1). Catalysed by UDP-sulfoquinovose synthase: Saci_0423.

The pathway described above: Amino sugar and nucleotide sugar metabolism - Sulfolobus acidocaldarius DSM 639
KEGG pathway sai00520
Class: Metabolism > Glycan biosynthesis and metabolism

## Modules complete in this genome
UDP-GlcNAc biosynthesis, prokaryotes, Fru-6P => UDP-GlcNAc (M00909)
UDP-GalNAc biosynthesis, Fru-6P => UDP-GalNAc (M01002)
